# Nicotinate and nicotinamide metabolism - Hydrogenophaga sp. YM1
KEGG pathway hyy00760
Organism: Hydrogenophaga sp. YM1 (Prokaryotes > Bacteria > Betaproteobacteria > Hydrogenophaga)
Derived from the reference map by orthology, which does not show that the pathway is active here.
Class: Metabolism > Metabolism of cofactors and vitamins

NAD biosynthesis, aspartate => quinolinate => NAD (module M00115, complete in this genome):
Step 1: L-Aspartate => Iminoaspartate. L-Aspartate + Oxygen <=> Iminoaspartate + Hydrogen peroxide (R00481, EC 1.4.3.16). Catalysed by L-aspartate oxidase: nadB (JNX00_17275).
Step 2: Iminoaspartate => Quinolinate. Quinolinate + 2 H2O + Orthophosphate <=> Iminoaspartate + Glycerone phosphate (R04292, EC 2.5.1.72). Catalysed by quinolinate synthase: nadA (JNX00_17330).
Step 3: Quinolinate => Nicotinate D-ribonucleotide. Nicotinate D-ribonucleotide + Diphosphate + CO2 <=> Quinolinate + 5-Phospho-alpha-D-ribose 1-diphosphate (R03348, EC 2.4.2.19). Catalysed by nicotinate-nucleotide pyrophosphorylase (carboxylating): nadC (JNX00_17335).
Step 4: Nicotinate D-ribonucleotide <=> Deamino-NAD+. ATP + Nicotinate D-ribonucleotide <=> Diphosphate + Deamino-NAD+ (R03005, EC 2.7.7.18). Catalysed by nicotinate-nucleotide adenylyltransferase: nadD (JNX00_13015).
Step 5: Deamino-NAD+ => NAD+. ATP + Deamino-NAD+ + Ammonia <=> AMP + Diphosphate + NAD+ (R00189, EC 6.3.1.5). Catalysed by NAD+ synthase: nadE (JNX00_05730). Alternatively: ATP + Deamino-NAD+ + L-Glutamine + H2O <=> AMP + Diphosphate + NAD+ + L-Glutamate (R00257, EC 6.3.5.1). Catalysed by NAD+ synthase (glutamine-hydrolysing): JNX00_14625.

Further reactions:
  2,5-Dihydroxypyridine => N-Formylmaleamic acid. 2,5-Dihydroxypyridine + Oxygen <=> N-Formylmaleamic acid (R09125, EC 1.13.11.9). Catalysed by 2,5-dihydroxypyridine 5,6-dioxygenase: JNX00_00865.
  Maleic acid <=> Fumarate (R01087, EC 5.2.1.1). Catalysed by maleate isomerase: JNX00_20665.
  Succinate semialdehyde => Succinate. Succinate semialdehyde + NAD+ + H2O <=> Succinate + NADH + H+ (R00713, EC 1.2.1.16). Catalysed by succinate-semialdehyde dehydrogenase / glutarate-semialdehyde dehydrogenase: JNX00_00455, JNX00_08665, JNX00_19850, JNX00_20200.
  Succinate semialdehyde => Succinate. Succinate semialdehyde + NADP+ + H2O <=> Succinate + NADPH + H+ (R00714, EC 1.2.1.16, 1.2.1.79). Catalysed by succinate-semialdehyde dehydrogenase / glutarate-semialdehyde dehydrogenase: JNX00_00455, JNX00_08665, JNX00_19850, JNX00_20200.
  Nicotinate D-ribonucleotide <=> Nicotinate. Nicotinate D-ribonucleotide + Diphosphate + ADP + Orthophosphate <=> Nicotinate + 5-Phospho-alpha-D-ribose 1-diphosphate + ATP + H2O + H+ (R01724, EC 6.3.4.21). Catalysed by nicotinate phosphoribosyltransferase: pncB (JNX00_00350).
  Nicotinate D-ribonucleotide => Nicotinate D-ribonucleoside. Nicotinate D-ribonucleotide + H2O <=> Nicotinate D-ribonucleoside + Orthophosphate (R03346, EC 3.1.3.5). Catalysed by 5'-nucleotidase: JNX00_04500; 5'/3'-nucleotidase: surE (JNX00_09705).
  Nicotinamide D-ribonucleotide <=> NAD+. ATP + Nicotinamide D-ribonucleotide <=> Diphosphate + NAD+ (R00137, EC 2.7.7.18). Catalysed by nicotinate-nucleotide adenylyltransferase: nadD.
  NAD+ => NADP+. ATP + NAD+ <=> ADP + NADP+ (R00104, EC 2.7.1.23). Catalysed by NAD+ kinase: JNX00_16320.
  NAD+ <=> NADP+. NADPH + NAD+ + H+ <=> NADP+ + NADH + H+ (R13176, EC 7.1.1.1). Catalysed by proton-translocating NAD(P)+ transhydrogenase subunit alpha: JNX00_21575, JNX00_21585; proton-translocating NAD(P)+ transhydrogenase subunit beta: JNX00_21570.
  Nicotinamide D-ribonucleotide => Nicotinate D-ribonucleotide. Nicotinamide D-ribonucleotide + H2O <=> Nicotinate D-ribonucleotide + Ammonia (R02322, EC 3.5.1.42). Catalysed by nicotinamide-nucleotide amidase: JNX00_01815.
  Nicotinamide D-ribonucleotide => Nicotinamide-beta-riboside. Nicotinamide D-ribonucleotide + H2O <=> Nicotinamide-beta-riboside + Orthophosphate (R02323, EC 3.1.3.5). Catalysed by 5'-nucleotidase: JNX00_04500; 5'/3'-nucleotidase: surE.

Modules complete in this genome:
  NAD biosynthesis, aspartate => quinolinate => NAD (M00115)
